TCA cycle I (prokaryotic) in Streptococcus vestibularis ATCC 49124
Subsystem of Generated by homology with MetaCyc database (JunGeng/Microbiota-D3), a genome-scale metabolic model of Streptococcus vestibularis ATCC 49124. It holds 3 reactions and 2 genes.

reaction | equation | compartment | EC | gene rule | PMID
CITSYN-RXN: citrate synthase | acetyl-CoA + oxaloacetate + H2O -> citrate + coenzyme A + H+ | system | 2.3.3.16, 2.3.3.1 | WP_003096900.1 | -
ACONITATEDEHYDR-RXN: citrate hydro-lyase;citrate dehydratase;citrate hydro-lyase (cis-aconitate-forming);aconitase;aconitate hydratase;Cytoplasmic aconitate hydratase | citrate <-> cis-aconitate + H2O | system | - | WP_003096897.1 | -
ACONITATEHYDR-RXN: D-threo-isocitrate hydro-lyase (cis-aconitate-forming);aconitate hydratase;aconitase | cis-aconitate + H2O <-> D-threo-isocitrate | system | - | WP_003096897.1 | -

Genes: WP_003096900.1, WP_003096897.1